Glycolysis / Gluconeogenesis in Desulfotomaculum reducens (strain MI-1)
Subsystem of Path2Models BMID000000140929, a genome-scale metabolic model of Desulfotomaculum reducens (strain MI-1). It holds 43 reactions and 77 genes.
The model assigns no subsystems; reactions are grouped by the KEGG pathway of their KEGG reaction, so a group may be only a fragment of its pathway. Arrows are two-way because the pipeline did not curate directions.

reaction | equation | compartment | EC | gene rule | PMID
D-fructose-1,6-bisphosphate D-glyceraldehyde-3-phosphate-lyase (glycerone-phosphate-forming) | D-fructofuranose 1,6-bisphosphate(4-) <=> D-glyceraldehyde 3-phosphate + glycerone phosphate | intracellular | 4.1.2.13 | Dred_3176 or MetaCyc_GHP6_3265_MONOMER | -
D-glyceraldehyde-3-phosphate:NAD+ oxidoreductase (phosphorylating) | H(+) + NADH(2-) + 3-phosphonato-D-glyceroyl phosphate(4-) <=> D-glyceraldehyde 3-phosphate + NAD(+) + phosphate | intracellular | 1.2.1.12, 1.2.1.13, 1.2.1.59 | Dred_0132 or Dred_2991 or MetaCyc_GHP6_145_MONOMER or MetaCyc_GHP6_3080_MONOMER | -
D-glyceraldehyde-3-phosphate aldose-ketose-isomerase | glycerone phosphate <=> D-glyceraldehyde 3-phosphate | intracellular | 5.3.1.1 | Dred_0134 or Dred_2989 or MetaCyc_GHP6_147_MONOMER or MetaCyc_GHP6_3078_MONOMER | -
D-glyceraldehyde-3-phosphate:ferredoxin oxidoreductase | 2 H(+) + 3-phospho-D-glycerate + 2 reduced ferredoxin <=> 2 oxidized ferredoxin + H2O + D-glyceraldehyde 3-phosphate | intracellular | 1.2.7.5, 1.2.7.6 | Dred_1830 or Dred_2273 | -
D-glyceraldehyde-3-phosphate:NADP+ oxidoreductase (phosphorylating) | H(+) + 3-phosphonato-D-glyceroyl phosphate(4-) + NADPH <=> NADP(+) + D-glyceraldehyde 3-phosphate + phosphate | intracellular | 1.2.1.13, 1.2.1.59 | Dred_0132 or Dred_2991 | -
D-glyceraldehyde 3-phosphate:NADP+ oxidoreductase | H2O + NADP(+) + D-glyceraldehyde 3-phosphate <=> 2 H(+) + 3-phospho-D-glycerate + NADPH | intracellular | 1.2.1.9 | Dred_1830 or Dred_2273 | -
2-Phospho-D-glycerate 2,3-phosphomutase | 3-phospho-D-glycerate <=> 2-phospho-D-glycerate | intracellular | 5.4.2.1, 5.4.2.4 | Dred_0135 or Dred_1908 or Dred_2288 or Dred_2988 or MetaCyc_GHP6_1963_MONOMER or MetaCyc_GHP6_2355_MONOMER or MetaCyc_GHP6_148_MONOMER or MetaCyc_GHP6_3077_MONOMER | -
2-phospho-D-glycerate hydro-lyase (phosphoenolpyruvate-forming) | H2O + phosphoenolpyruvate <=> 2-phospho-D-glycerate | intracellular | 4.2.1.11 | Dred_0136 or Dred_2987 or MetaCyc_GHP6_149_MONOMER or MetaCyc_GHP6_3076_MONOMER | -
ATP:3-phospho-D-glycerate 1-phosphotransferase | 3-phosphonato-D-glyceroyl phosphate(4-) + ADP <=> 3-phospho-D-glycerate + ATP | intracellular | 2.7.2.3 | Dred_0133 or Dred_2990 or MetaCyc_GHP6_146_MONOMER or MetaCyc_GHP6_3079_MONOMER | -
Ethanol:NADP+ oxidoreductase | H(+) + NADPH + acetaldehyde <=> ethanol + NADP(+) | intracellular | 1.1.1.1, 1.1.1.184, 1.1.1.191, 1.1.1.2, 1.1.1.21, 1.1.1.215, 1.1.1.263, 1.1.1.265, 1.1.1.283, 1.1.1.71, 1.1.1.72, 1.1.1.79, 1.1.1.91 | Dred_1495 or Dred_2277 | -
ethanol:NAD+ oxidoreductase | H(+) + NADH(2-) + acetaldehyde <=> ethanol + NAD(+) | intracellular | 1.1.1.1, 1.1.1.6, 1.1.1.71, 1.1.1.78 | Dred_1495 or Dred_2277 | -
ethanol:cytochrome c oxidoreductase | 2 H(+) + 2 ferrocytochrome c + acetaldehyde <=> 2 ferricytochrome c + ethanol | intracellular | 1.1.2.8 | Dred_1495 or Dred_2277 | -
ethanol:cytochrome c oxidoreductase | 2 H(+) + 2 a reduced cytochrome cL + acetaldehyde <=> ethanol + 2 Cytochrome cL | intracellular | 1.1.2.7 | Dred_1495 or Dred_2277 | -
(S)-Lactate:NAD+ oxidoreductase | H(+) + NADH(2-) + pyruvate <=> (S)-lactate + NAD(+) | intracellular | 1.1.1.27 | Dred_2797 or MetaCyc_GHP6_2877_MONOMER | -
enzyme N6-(dihydrolipoyl)lysine:NAD+ oxidoreductase | H(+) + NADH(2-) + Enzyme N6-(lipoyl)lysine <=> dihydrolipoylprotein + NAD(+) | intracellular | 1.8.1.4 | Dred_0365 or Dred_0608 or Dred_2832 or Dred_0047 or Dred_0048 or Dred_0049 or Dred_0050 or Dred_2824 or Dred_2825 | -
acetyl-CoA:enzyme N6-(dihydrolipoyl)lysine S-acetyltransferase | dihydrolipoylprotein + acetyl-CoA(4-) <=> CoA + [Dihydrolipoyllysine-residue acetyltransferase] S-acetyldihydrolipoyllysine | intracellular | 2.3.1.12 | Dred_0365 or Dred_0608 or Dred_2832 | -
R03270 | H(+) + [Dihydrolipoyllysine-residue acetyltransferase] S-acetyldihydrolipoyllysine + Thiamine diphosphate <=> 2-Hydroxyethyl-ThPP + Enzyme N6-(lipoyl)lysine | intracellular | 1.2.4.1 | Dred_0365 or Dred_0608 or Dred_2832 | -
pyruvate:thiamin diphosphate acetaldehydetransferase (decarboxylating) | H(+) + H(+) + pyruvate + Thiamine diphosphate <=> CO(2) + 2-Hydroxyethyl-ThPP | intracellular | 1.2.4.1, 2.2.1.6, 4.1.1.1 | Dred_0281 or Dred_0282 or Dred_0284 or Dred_2896 or Dred_0365 or Dred_0608 or Dred_2832 | -
pyruvate:ferredoxin 2-oxidoreductase (CoA-acetylating) | H(+) + CO(2) + reduced ferredoxin + acetyl-CoA(4-) <=> CoA + oxidized ferredoxin + pyruvate | intracellular | 1.2.7.-, 1.2.7.1 | Dred_0039 or Dred_0365 or Dred_0608 or Dred_2750 or Dred_2753 or Dred_2832 or Dred_2965 or Dred_3278 or MetaCyc_GHP6_62_MONOMER or MetaCyc_GHP6_2903_MONOMER | -
ATP:pyruvate 2-O-phosphotransferase | pyruvate + ATP <=> H(+) + ADP + phosphoenolpyruvate | intracellular | 2.7.1.40 | Dred_0381 or Dred_2312 or Dred_0127 or Dred_2466 or MetaCyc_GHP6_411_MONOMER or MetaCyc_GHP6_2379_MONOMER | -
ATP:oxaloacetate carboxy-lyase (transphosphorylating;phosphoenolpyruvate-forming) | CO(2) + ADP + phosphoenolpyruvate <=> ATP + oxaloacetate | intracellular | 4.1.1.49 | - | -
Acetaldehyde:NAD+ oxidoreductase | H2O + acetaldehyde + NAD(+) <=> 2 H(+) + NADH(2-) + acetate | intracellular | 1.17.1.4, 1.2.1.18, 1.2.1.19, 1.2.1.21, 1.2.1.22, 1.2.1.24, 1.2.1.28, 1.2.1.3, 1.2.1.31, 1.2.1.32, 1.2.1.36, 1.2.1.39, 1.2.1.41, 1.2.1.46, 1.2.1.47, 1.2.1.48, 1.2.1.5, 1.2.1.69, 1.2.1.8, 1.5.1.12 | MetaCyc_GHP6_1358_MONOMER or MetaCyc_GHP6_3355_MONOMER or MetaCyc_GHP6_3369_MONOMER | -
Acetate:CoA ligase (AMP-forming) | diphosphate(3-) + AMP + acetyl-CoA(4-) <=> CoA + acetate + ATP | intracellular | 6.2.1.1 | MetaCyc_GHP6_3051_MONOMER | -
Acetaldehyde:NADP+ oxidoreductase | H2O + NADP(+) + acetaldehyde <=> 2 H(+) + acetate + NADPH | intracellular | 1.2.1.3, 1.2.1.4, 1.2.1.5 | MetaCyc_GHP6_1358_MONOMER or MetaCyc_GHP6_3355_MONOMER or MetaCyc_GHP6_3369_MONOMER | -
Acetate:CoA ligase (ADP-forming) | CoA + acetate + ATP <=> acetyl-CoA(4-) + ADP + phosphate | intracellular | 6.2.1.13 | MetaCyc_GHP6_2139_MONOMER | -
ATP:D-fructose-6-phosphate 1-phosphotransferase | H(+) + D-fructofuranose 1,6-bisphosphate(4-) + ADP <=> ATP + beta-D-fructofuranose 6-phosphate(2-) | intracellular | 2.7.1.11 | Dred_1798 or Dred_2313 or Dred_1352 or MetaCyc_GHP6_1854_MONOMER or MetaCyc_GHP6_2380_MONOMER | -
D-Fructose-1,6-bisphosphate 1-phosphohydrolase | H2O + D-fructofuranose 1,6-bisphosphate(4-) <=> beta-D-fructofuranose 6-phosphate(2-) + phosphate | intracellular | 3.1.3.11 | Dred_1352 or Dred_1798 or Dred_2313 or MetaCyc_GHP6_1405_MONOMER | -
alpha-D-Glucose 6-phosphate ketol-isomerase | beta-D-fructofuranose 6-phosphate(2-) <=> alpha-D-glucose 6-phosphate(2-) | intracellular | 5.3.1.9 | Dred_2902 or MetaCyc_GHP6_2982_MONOMER | -
Protein-N(pai)-phosphohistidine:sugar N(pai)-phosphotransferase | 2 H(+) + alpha-D-glucose 6-phosphate(2-) + Protein histidine <=> D-glucopyranose + Protein N(pi)-phospho-L-histidine | intracellular | 2.7.1.69 | Dred_0332 | -
Protein-N(pai)-phosphohistidine:sugar N(pai)-phosphotransferase | 2 H(+) + arbutin 6-phosphate + Protein histidine <=> hydroquinone O-beta-D-glucopyranoside + Protein N(pi)-phospho-L-histidine | intracellular | 2.7.1.69 | Dred_0332 | -
Protein-N(pai)-phosphohistidine:sugar N(pai)-phosphotransferase | 2 H(+) + salicin-6-phosphate + Protein histidine <=> salicin + Protein N(pi)-phospho-L-histidine | intracellular | 2.7.1.69 | Dred_0332 | -
alpha-D-Glucose 1-phosphate 1,6-phosphomutase | alpha-D-glucose 6-phosphate(2-) <=> alpha-D-glucose 1-phosphate(2-) | intracellular | 5.4.2.10, 5.4.2.2, 5.4.2.5, 5.4.2.6, 5.4.2.8 | Dred_1398 or Dred_3126 or MetaCyc_GHP6_3189_MONOMER | -
alpha-D-Glucose 6-phosphate ketol-isomerase | alpha-D-glucose 6-phosphate(2-) <=> beta-D-glucose 6-phosphate(2-) | intracellular | 5.1.3.15, 5.3.1.9 | Dred_2902 | -
D-glucose-6-phosphate aldose-ketose-isomerase | beta-D-fructofuranose 6-phosphate(2-) <=> beta-D-glucose 6-phosphate(2-) | intracellular | 5.3.1.9 | Dred_2902 or MetaCyc_GHP6_2982_MONOMER | -
ATP:beta-D-glucose 6-phosphotransferase | H(+) + beta-D-glucose 6-phosphate(2-) + ADP <=> beta-D-glucose + ATP | intracellular | 2.7.1.1, 2.7.1.2 | Dred_1810 or MetaCyc_GHP6_1866_MONOMER | -
Polyphosphate:D-glucose 6-phosphotransferase | beta-D-glucose + an oligophosphate <=> an oligophosphate + beta-D-glucose 6-phosphate(2-) | intracellular | 2.7.1.63 | Dred_1810 | -
Polyphosphate:D-glucose 6-phosphotransferase | an oligophosphate + alpha-D-glucose <=> an oligophosphate + alpha-D-glucose 6-phosphate(2-) | intracellular | 2.7.1.63 | Dred_1810 | -
ATP:alpha-D-glucose 6-phosphotransferase | H(+) + alpha-D-glucose 6-phosphate(2-) + ADP <=> ATP + alpha-D-glucose | intracellular | 2.7.1.1, 2.7.1.2 | Dred_1810 or MetaCyc_GHP6_1866_MONOMER | -
alpha-D-Glucose 6-phosphate phosphohydrolase | H2O + alpha-D-glucose 6-phosphate(2-) <=> phosphate + alpha-D-glucose | intracellular | 3.1.3.9 | Dred_1810 | -
ADP:D-glucose 6-phosphotransferase | H(+) + AMP + alpha-D-glucose 6-phosphate(2-) <=> ADP + alpha-D-glucose | intracellular | 2.7.1.147 | Dred_1810 | -
D-glucose 1-epimerase | beta-D-glucose <=> alpha-D-glucose | intracellular | 5.1.3.3 | - | -
ADP:D-glucose 6-phosphotransferase | H(+) + AMP + beta-D-glucose 6-phosphate(2-) <=> beta-D-glucose + ADP | intracellular | 2.7.1.147 | Dred_1810 | -
ADP:D-fructose-6-phosphate 1-phosphotransferase | H(+) + AMP + D-fructofuranose 1,6-bisphosphate(4-) <=> ADP + beta-D-fructofuranose 6-phosphate(2-) | intracellular | 2.7.1.146 | Dred_1352 or Dred_1798 or Dred_2313 | -

Genes: Dred_3176, MetaCyc_GHP6_3265_MONOMER, Dred_1495, Dred_2277, Dred_2797, MetaCyc_GHP6_2877_MONOMER, Dred_0381, Dred_2312, Dred_0127, Dred_2466, MetaCyc_GHP6_411_MONOMER, MetaCyc_GHP6_2379_MONOMER, Dred_0136, Dred_2987, MetaCyc_GHP6_149_MONOMER, MetaCyc_GHP6_3076_MONOMER, Dred_0135, Dred_1908, Dred_2288, Dred_2988, MetaCyc_GHP6_1963_MONOMER, MetaCyc_GHP6_2355_MONOMER, MetaCyc_GHP6_148_MONOMER, MetaCyc_GHP6_3077_MONOMER, Dred_0132, Dred_2991, MetaCyc_GHP6_145_MONOMER, MetaCyc_GHP6_3080_MONOMER, Dred_0134, Dred_2989, MetaCyc_GHP6_147_MONOMER, MetaCyc_GHP6_3078_MONOMER, Dred_1798, Dred_2313, Dred_1352, MetaCyc_GHP6_1854_MONOMER, MetaCyc_GHP6_2380_MONOMER, MetaCyc_GHP6_1405_MONOMER, Dred_0332, Dred_2902, MetaCyc_GHP6_2982_MONOMER, Dred_1398, Dred_3126, MetaCyc_GHP6_3189_MONOMER, Dred_1810, MetaCyc_GHP6_1866_MONOMER, Dred_0365, Dred_0608, Dred_2832, Dred_0047, Dred_0048, Dred_0049, Dred_0050, Dred_2824, Dred_2825, Dred_0133, Dred_2990, MetaCyc_GHP6_146_MONOMER, MetaCyc_GHP6_3079_MONOMER, Dred_1830, Dred_2273, Dred_0281, Dred_0282, Dred_0284, Dred_2896, Dred_0039, Dred_2750, Dred_2753, Dred_2965, Dred_3278, MetaCyc_GHP6_62_MONOMER, MetaCyc_GHP6_2903_MONOMER, MetaCyc_GHP6_3051_MONOMER, MetaCyc_GHP6_1358_MONOMER, MetaCyc_GHP6_3355_MONOMER, MetaCyc_GHP6_3369_MONOMER, MetaCyc_GHP6_2139_MONOMER